Transport in an organism or community that the file does not name
Subsystem of Empty model structure (CompBtBs/DenoisingFBA), a genome-scale metabolic model of an organism or community that the file does not name. It holds 22 reactions and 72 genes.
The model file names no subsystems; reactions are grouped by the subsystem or pathway that their identifiers have in BiGG, VMH, KEGG or MetaCyc, so a group may be only a fragment of its pathway.

- FADm [mitochondrium] + FADH2c [cytosol] ⇌ FADc [cytosol] + FADH2m [mitochondrium]. TransportFAD, no gene assigned.
- folatex [extracellular] → folatec [cytosol]. ExFolate, encoded by G_ENSG00000110195 or G_ENSG00000110203 or G_ENSG00000165457.
- lactatec [cytosol] → lactatex [extracellular]. DmLact, encoded by G_ENSG00000100156 or G_ENSG00000118596 or G_ENSG00000141526 or G_ENSG00000155380 or G_ENSG00000256870.
- biomassc [cytosol] → biomassx [extracellular]. DmBiomass, no gene assigned.
- 2oxobutyratec [cytosol] → 2oxobutyratex [extracellular]. Dm2oxobutyrate, no gene assigned.
- GSSGm [mitochondrium] → GSSGx [extracellular]. DmGSSG, no gene assigned.
- glutamatec [cytosol] → glutamatex [extracellular]. DmGlu, encoded by G_ENSG00000188338.
- alaninec [cytosol] → alaninex [extracellular]. DmAla, encoded by G_ENSG00000003989 or G_ENSG00000017483 or G_ENSG00000111371 or G_ENSG00000123643 or G_ENSG00000134294 or G_ENSG00000139209 or G_ENSG00000139514 or G_ENSG00000165349 or G_ENSG00000180773 or G_ENSG00000186335 or G_ENSG00000188338 or G_ENSG00000268104 or (G_ENSG00000130234 and G_ENSG00000174358) or (G_ENSG00000147003 and G_ENSG00000164363) or (G_ENSG00000147003 and G_ENSG00000174358).
- aspartatec [cytosol] → aspartatex [extracellular]. DmAsp, encoded by G_ENSG00000079215 or G_ENSG00000105143 or G_ENSG00000106688 or G_ENSG00000110436 or G_ENSG00000162383.
- palmitatec [cytosol] → palmitatex [extracellular]. DmPalm, encoded by G_ENSG00000125166 or G_ENSG00000130304 or G_ENSG00000135218 or G_ENSG00000167114.
- sulfitem [mitochondrium] ⇌ sulfitex [extracellular]. ExSulfitem, no gene assigned.
- cystinex [extracellular] + glutamatec [cytosol] → cystinec [cytosol] + glutamatex [extracellular]. ExCystineGlu, no gene assigned.
- cystinex [extracellular] + serinec [cytosol] → cystinec [cytosol] + serinex [extracellular]. ExCystineSer, no gene assigned.
- CMPx [extracellular] → CMPc [cytosol]. CMPuptake, no gene assigned.
- UMPx [extracellular] → UMPc [cytosol]. UMPuptake, no gene assigned.
- bAlac [cytosol] → bAla [extracellular]. Transport_ala_B_c_e, no gene assigned.
- hcarnc [cytosol] → Homocarnosine [extracellular]. HC00576 Transport, no gene assigned.
- 4aminobutyratec [cytosol] → 4-Aminobutanoate [extracellular]. 4abut Transport, no gene assigned.
- 4.75 Hm [mitochondrium] + NADHm [mitochondrium] + 0.05 O2m [mitochondrium] + 0.95 ubiquinonem [mitochondrium] → 3.8 Hc [cytosol] + NADm [mitochondrium] + 0.05 superoxideAnionm [mitochondrium] + 0.95 ubiquinolm [mitochondrium]. Complex1ROS, encoded by G_ENSG00000004779 and G_ENSG00000023228 and G_ENSG00000065518 and G_ENSG00000090266 and G_ENSG00000099795 and G_ENSG00000109390 and G_ENSG00000110717 and G_ENSG00000115286 and G_ENSG00000119013 and G_ENSG00000119421 and G_ENSG00000125356 and G_ENSG00000128609 and G_ENSG00000130414 and G_ENSG00000131495 and G_ENSG00000136521 and G_ENSG00000139180 and G_ENSG00000140990 and G_ENSG00000147123 and G_ENSG00000147684 and G_ENSG00000151366 and G_ENSG00000158864 and G_ENSG00000165264 and G_ENSG00000166136 and G_ENSG00000167792 and G_ENSG00000168653 and G_ENSG00000170906 and G_ENSG00000174886 and G_ENSG00000178127 and G_ENSG00000183648 and G_ENSG00000184983 and G_ENSG00000186010 and G_ENSG00000198695 and G_ENSG00000198763 and G_ENSG00000198786 and G_ENSG00000198840 and G_ENSG00000198886 and G_ENSG00000198888 and G_ENSG00000212907 and G_ENSG00000213619.
- Hc [cytosol] ⇌ Hx [extracellular]. ExH, no gene assigned.
- 3hydroxybutanoatex [extracellular] + Hx [extracellular] → 3hydroxybutanoatec [cytosol] + Hc [cytosol]. Ex3HB, no gene assigned.
- 3hydroxybutanoatec [cytosol] + Hc [cytosol] → 3hydroxybutanoatem [mitochondrium] + Hm [mitochondrium]. Transport3HB_forward, no gene assigned.

Genes: G_ENSG00000004779, G_ENSG00000023228, G_ENSG00000065518, G_ENSG00000090266, G_ENSG00000099795, G_ENSG00000109390, G_ENSG00000110717, G_ENSG00000115286, G_ENSG00000119013, G_ENSG00000119421, G_ENSG00000125356, G_ENSG00000128609, G_ENSG00000130414, G_ENSG00000131495, G_ENSG00000136521, G_ENSG00000139180, G_ENSG00000140990, G_ENSG00000147123, G_ENSG00000147684, G_ENSG00000151366, G_ENSG00000158864, G_ENSG00000165264, G_ENSG00000166136, G_ENSG00000167792, G_ENSG00000168653, G_ENSG00000170906, G_ENSG00000174886, G_ENSG00000178127, G_ENSG00000183648, G_ENSG00000184983, G_ENSG00000186010, G_ENSG00000198695, G_ENSG00000198763, G_ENSG00000198786, G_ENSG00000198840, G_ENSG00000198886, G_ENSG00000198888, G_ENSG00000212907, G_ENSG00000213619, G_ENSG00000110195, G_ENSG00000110203, G_ENSG00000165457, G_ENSG00000100156, G_ENSG00000118596, G_ENSG00000141526, G_ENSG00000155380, G_ENSG00000256870, G_ENSG00000188338, G_ENSG00000003989, G_ENSG00000017483, G_ENSG00000111371, G_ENSG00000123643, G_ENSG00000134294, G_ENSG00000139209, G_ENSG00000139514, G_ENSG00000165349, G_ENSG00000180773, G_ENSG00000186335, G_ENSG00000268104, G_ENSG00000130234, G_ENSG00000174358, G_ENSG00000147003, G_ENSG00000164363, G_ENSG00000079215, G_ENSG00000105143, G_ENSG00000106688, G_ENSG00000110436, G_ENSG00000162383, G_ENSG00000125166, G_ENSG00000130304, G_ENSG00000135218, G_ENSG00000167114